Organism: Saccharomyces cerevisiae S288C
Source: YMDB

## Proteins
Probable 1-acyl-sn-glycerol-3-phosphate acyltransferase (SLC1, YDL052C, P33333); Glycerol-3-phosphate O-acyltransferase 1 (GPT1, YBL011W, P32784); Glycerol-3-phosphate O-acyltransferase 2 (GPT2, YKR067W, P36148); Lysophospholipid acyltransferase (ALE1, YOR175C, Q08548); CDP-diacylglycerol--glycerol-3-phosphate 3-phosphatidyltransferase (PGS1, YCL004W, P25578); Phosphatidate cytidylyltransferase (CDS1, YBR029C, P38221); Cardiolipin synthase (CRD1, YDL142C, Q07560); Lipase 5 (TGL5, YOR081C, Q12043); Lipase 4 (TGL4, YKR089C, P36165); Phosphatidylglycerophosphatase GEP4, mitochondrial (GEP4, YHR100C, P38812); Taz1p (N1NWI7); Cld1p (N1P9W4); Mitochondrial distribution and morphology protein 35 (MDM35, YKL053C-A, O60200); Mitochondrial distribution and morphology protein 10 (MDM10, YAL010C, P18409); Maintenance of mitochondrial morphology protein 1 (MMM1, YLL006W, P41800); Mitochondrial distribution and morphology protein 34 (MDM34, YGL219C, P53083); Phosphatidate cytidylyltransferase, mitochondrial (TAM41, YGR046W, P53230); Protein UPS1, mitochondrial (UPS1, YLR193C, Q05776); Lysophosphatidic acid:oleoyl-CoA acyltransferase 1 (LOA1, YPR139C, Q06508); Mitochondrial distribution and morphology protein 12 (MDM12, YOL009C, Q92328)

## Metabolites
Coenzyme A; Glycerol 3-phosphate; Pyrophosphate; LPA(16:0/0:0); Cytidine triphosphate; Palmityl-CoA; Dihydroxyacetone phosphate; Cytidine monophosphate; NADPH; NADP; hexadec-2-enoyl-CoA; palmitoyl-CoA; hydron; water; phosphate; PA(16:0/16:1(9Z)); CL(10:0/10:0/22:0/26:1(9Z)); 1-MLCL(0:0/10:0/10:0/22:0); 2-MLCL(10:0/10:0/22:0/0:0); CDP-DG(10:0/10:0); CDP-DG(22:0/26:1(9Z)); PA(10:0/10:0); Glycerone phosphate; PG(10:0/10:0); PGP(10:0/10:0)

## Reactions of these enzymes among the pathway's metabolites
1. PA(10:0/10:0) + Hydrogen Ion + Cytidine triphosphate => Pyrophosphate + CDP-DG(10:0/10:0); enzyme: Phosphatidate cytidylyltransferase (CDS1), Phosphatidate cytidylyltransferase, mitochondrial (TAM41)
2. CDP-DG(10:0/10:0) + Glycerol 3-phosphate => PGP(10:0/10:0) + hydron + Cytidine monophosphate; enzyme: CDP-diacylglycerol--glycerol-3-phosphate 3-phosphatidyltransferase (PGS1)
3. PGP(10:0/10:0) + water => phosphate + PG(10:0/10:0); enzyme: Phosphatidylglycerophosphatase GEP4, mitochondrial (GEP4)
4. PG(10:0/10:0) + CDP-DG(22:0/26:1(9Z)) => Cytidine monophosphate + Hydrogen Ion + CL(10:0/10:0/22:0/26:1(9Z)); enzyme: Cardiolipin synthase (CRD1)
5. CL(10:0/10:0/22:0/26:1(9Z)) => 1-MLCL(0:0/10:0/10:0/22:0); enzyme: Cld1p (N1P9W4)
6. 2-MLCL(10:0/10:0/22:0/0:0) => CL(10:0/10:0/22:0/26:1(9Z)); enzyme: Taz1p (N1NWI7)

Pathway: Cardiolipin Biosynthesis CL(10:0/10:0/22:0/26:1(9Z)) (PW003669)